One subsystem of AGORA2 Escherichia coli KTE139, a genome-scale metabolic model of Escherichia coli KTE139, version 2.01: 20 reactions and 30 genes.

- L-aspartate + Water + O2 → Hydrogen peroxide + Ammonium + Oxaloacetate in the cytosol. L-aspartate oxidase (EC 1.4.3.16), encoded by WK3_RS09925 or WP_001094476.1.
- L-aspartate + Fumarate → proton + Iminoaspartate + Succinate in the cytosol. L-aspartate oxidase (EC 1.4.3.16), no gene assigned.
- Dihydroxyacetone phosphate + Iminoaspartate → 2 Water + hydrogenphosphate + quinolinate(2-) in the cytosol. quinolinate synthase (EC 4.1.99.-), encoded by 1169389.3.860.peg.
- 2 proton + 5-Phospho-alpha-D-ribose 1-diphosphate + quinolinate(2-) → Carbon dioxide + Nicotinate D-ribonucleotide + Diphosphate in the cytosol. Nicotinate-Nucleotide Diphosphorylase (Carboxylating) (EC 2.4.2.19), encoded by 1169389.3.194.peg.
- ATP + proton + Nicotinate D-ribonucleotide → Deamino-NAD+ + Diphosphate in the cytosol. Nicotinate-Nucleotide Adenylyltransferase (EC 2.7.7.1, 2.7.7.18), encoded by 1169389.3.755.peg.
- ATP + Deamino-NAD+ + Ammonium → AMP + proton + Nicotinamide adenine dinucleotide + Diphosphate in the cytosol. NAD synthase (nh3) (EC 6.3.1.5, 6.3.5.1), encoded by 1169389.3.1804.peg.
- ATP + Deamino-NAD+ + L-glutamine + Water → AMP + L-glutamate + proton + Nicotinamide adenine dinucleotide + Diphosphate in the cytosol. NAD Synthase (Glutamine-Hydrolysing) (EC 6.3.5.1), encoded by WP_001531893.1.
- 5,6-Dimethylbenzimidazole + Nicotinate D-ribonucleotide → N1-(5-Phospho-alpha-D-ribosyl)-5,6-dimethylbenzimidazole + proton + Nicotinate in the cytosol. Nicotinate-nucleotide dimethylbenzimidazole phosphoribosyltransferase (EC 2.4.2.21), encoded by WK3_RS12750 or WP_001166163.1.
- proton + Nicotinate + 5-Phospho-alpha-D-ribose 1-diphosphate → Nicotinate D-ribonucleotide + Diphosphate in the cytosol. NAPRTase (EC 2.4.2.11), encoded by WP_001295933.1 or WK3_RS17480.
- Water + Nicotinate D-ribonucleotide → Nicotinate D-ribonucleoside + hydrogenphosphate in the cytosol. Nicotinate D-Ribonucleotide Phosphohydrolase (EC 3.1.3.-, 3.1.3.5), encoded by WK3_RS03000 or WK3_RS19880.
- proton + Nicotinate + alpha-D-Ribose 1-phosphate ⇌ Nicotinate D-ribonucleoside + hydrogenphosphate in the cytosol. nucleotide phosphatase (EC 2.4.2.1), encoded by WK3_RS22245 or (WP_000283881.1 or WP_000224877.1).
- L-aspartate + O2 → Hydrogen peroxide + proton + Iminoaspartate in the cytosol. L-aspartate oxidase (EC 1.4.3.16), encoded by 1169389.3.2654.peg.
- ATP + Nicotinamide adenine dinucleotide → ADP + proton + Nicotinamide adenine dinucleotide phosphate in the cytosol. NAD Kinase (EC 2.7.1.23), encoded by WK3_RS09750.
- dTTP + Nicotinamide adenine dinucleotide → dTDP + proton + Nicotinamide adenine dinucleotide phosphate in the cytosol. NAD kinase (dTTP) (EC 2.7.1.23), encoded by WK3_RS09750.
- Water + Nicotinamide adenine dinucleotide phosphate → Nicotinamide adenine dinucleotide + hydrogenphosphate in the cytosol. NADP phosphatase (EC 3.1.3.-, 3.1.3.1, 3.1.3.2), encoded by WP_001296149.1.
- ATP + proton + NMN → Nicotinamide adenine dinucleotide + Diphosphate in the cytosol. nicotinamide-nucleotide adenylyltransferase (EC 2.7.7.1, 2.7.7.18), encoded by (WK3_RS22215 or WK3_RS02400) or WP_001523669.1 or WK3_RS18925.
- ADP + proton + NMN → ATP + N-Ribosylnicotinamide in the cytosol. NMN phosphatase (EC 3.1.3.2), encoded by (WK3_RS22215 or WK3_RS02400) or WK3_RS22035.
- hydrogenphosphate + N-Ribosylnicotinamide ⇌ proton + Nicotinamide + alpha-D-Ribose 1-phosphate in the cytosol. Purine-Nucleoside Phosphorylase (EC 2.4.2.-, 2.4.2.1), encoded by WK3_RS22245 or (WP_000283881.1 or WP_000224877.1).
- Water + Nicotinamide → Nicotinate + Ammonium in the cytosol. nicotinamidase (EC 3.5.1.19), encoded by WK3_RS13845.
- Nicotinamide adenine dinucleotide + Nicotinamide adenine dinucleotide phosphate - reduced ⇌ Nicotinamide adenine dinucleotide - reduced + Nicotinamide adenine dinucleotide phosphate in the cytosol. NAD(P) transhydrogenase (B-specific) (EC 1.6.1.1), encoded by (WP_001120810.1 or WK3_RS02895) or WK3_RS14665 or (WP_000014031.1 or WK3_RS14670).

Genes: WK3_RS09925, WP_001094476.1, 1169389.3.2654.peg, WK3_RS09750, WP_001296149.1, 1169389.3.1804.peg, WP_001531893.1, WP_001295933.1, WK3_RS17480, WK3_RS22215, WK3_RS02400, WP_001523669.1, WK3_RS18925, WK3_RS22035, WK3_RS13845, 1169389.3.755.peg, WK3_RS12750, WP_001166163.1, 1169389.3.194.peg, WK3_RS22245, WP_000283881.1, WP_000224877.1, WK3_RS03000, WK3_RS19880, 1169389.3.860.peg, WP_001120810.1, WK3_RS02895, WK3_RS14665, WP_000014031.1, WK3_RS14670

Subsystem: NAD metabolism